AGORA 1.03 Clostridium viride DSM 6836, a genome-scale metabolic model of Clostridium viride DSM 6836: subsystems with one or two reactions

Aminobenzoate degradation
- Benzamide + H2O -> benzoate + Ammonium in the cytosol. Acylamide aminohydrolase, encoded by g.240353.CDS.889.

Heme synthesis
- Coproporphyrinogen III + 2 H+ + O2 -> 2 CO2 + 2 H2O + Protoporphyrinogen IX in the cytosol. Coproporphyrinogen Oxidase (O2 Required) (EC 1.3.3.3), encoded by g.240353.CDS.2209.

Galactose metabolism
- D-Glucose 1-phosphate + H+ + UTP <-> Diphosphate + UDPglucose in the cytosol. UTP-Glucose-1-Phosphate Uridylyltransferase, encoded by unknown gene.
- UDPglucose <-> UDP-D-galactose(2-) in the cytosol. UDPglucose 4-Epimerase (EC 5.1.3.2), encoded by g.240353.CDS.2034.

tRNA Charging
- ATP + L-glutamate(1-) + tRNA (Glu) -> AMP + L-Glutamyl-tRNA(Glu) + Diphosphate in the cytosol. Glutamyl-tRNA synthetase (EC 6.1.1, 6.1.1.17, 6.1.1.24), encoded by g.240353.CDS.374.

Glyoxylate and dicarboxylate metabolism
- glyoxylate + H2O + NAD+ -> 2 H+ + NADH + oxalate(2-) in the cytosol. Glyoxylate Oxidase, encoded by g.240353.CDS.1528.
- ATP + D-glycerate -> D-Glycerate 2-phosphate + ADP + H+ in the cytosol. Glycerate Kinase (EC 2.7.1.165, 2.7.1.31), encoded by g.240353.CDS.2212.

Tetrahydrobiopterin metabolism
- GTP + H2O -> 7,8-dihydroneopterin 3-triphosphate(4-) + Formate + H+ in the cytosol. GTP Cyclohydrolase I (EC 3.5.4.16), encoded by g.240353.CDS.463 or (g.240353.CDS.847 or g.240353.CDS.158).

Miscellaneous
- CO2 + H2O <-> H+ + Bicarbonate in the cytosol. Carboxylic Acid Dissociation, encoded by g.240353.CDS.1351.
- H2O + triphosphate(5-) -> H+ + phosphate + Diphosphate in the cytosol. Inorganic Triphosphatase (EC 3.6.1.25), no gene assigned.

Lipopolysaccharide biosynthesis
- CTP + 3-Deoxy-D-manno-2-octulosonate -> CMP-3-deoxy-D-manno-octulosonate + Diphosphate in the cytosol. 3-deoxy-manno-octulosonate cytidylyltransferase (EC 2.7.7.38), encoded by g.240353.CDS.33.

Taurine and hypotaurine metabolism
- L-cysteate(1-) + H+ -> CO2 + Taurine in the cytosol. 3-Sulfoalanine Carboxy-Lyase (EC 4.1.1.15, 4.1.1.29), encoded by g.240353.CDS.1802 or g.240353.CDS.638.

O-Glycan degradation
- GT1b + H2O -> N-acetylneuraminate + GD1b in the cytosol. Sialidase, Cytosol (Neu2), encoded by g.240353.CDS.993.

Naphthalene degradation
- 2-Methylnaphthalene + Fumarate -> Naphthyl-2-methyl-succinic acid in the cytosol. Spore photoproduct lyase (EC 4.1.99.-), encoded by g.240353.CDS.399.

Oxidative phosphorylation
- H2O + Diphosphate -> H+ + 2 phosphate in the cytosol. Inorganic Diphosphatase (EC 3.6.1.1), encoded by g.240353.CDS.1141.

Vitamin A metabolism
- NAD+ + All-trans-Retinol <-> H+ + NADH + All-trans-Retinal in the cytosol. Retinol Dehydrogenase (All-Trans) (EC 1.1.1.1, 1.1.1.105), encoded by g.240353.CDS.759 or g.240353.CDS.210 or g.240353.CDS.1508 or g.240353.CDS.587 or g.240353.CDS.888 or g.240353.CDS.1144 or g.240353.CDS.1165.

Lipoate metabolism
- ATP + Lipoate <-> lipoyl-AMP(1-) + Diphosphate in the cytosol. RE1944 (EC 2.7.7.63, 6.3.1.20), encoded by g.240353.CDS.1613.

Carbon fixation in photosynthetic organisms
- H2O + Sedoheptulose 1,7-bisphosphate -> phosphate + Sedoheptulose 7-phosphate in the cytosol. Sedoheptulose 1,7-bisphosphate 1-phosphohydrolase, encoded by g.240353.CDS.760.

Biosynthesis of siderophore group nonribosomal peptides
- Isochorismate -> pyruvate + Salicylic acid, o-Hydroxybenzoic acid in the cytosol. Isochorismate pyruvate-lyase (salicylate-forming), encoded by g.240353.CDS.399.

ROS detoxification
- 2 H+ + 2 superoxide -> Hydrogen peroxide + O2 in the cytosol. Superoxide Dismutase (EC 1.15.1.1), encoded by g.240353.CDS.528.
- Hydrogen peroxide + Reduced thioredoxin -> 2 H2O + Oxidized thioredoxin in the cytosol. hydrogen peroxide reductase (thioredoxin) (EC 1.11.1.15, 1.11.1.16), encoded by g.240353.CDS.6 or g.240353.CDS.2122.

Others
- H2O + Peptide-L-methionine + Oxidized thioredoxin <-> Peptide-L-methionine (R)-S-oxide + Reduced thioredoxin in the cytosol. Peptide-methionine thioredoxin-disulfide S-oxidoreductase, encoded by g.240353.CDS.1147.

Sulfur metabolism
- H+ + NADPH + Oxidized thioredoxin <-> NADP+ + Reduced thioredoxin in the cytosol. Thioredoxin reductase (EC 1.8.1.9), encoded by g.240353.CDS.1942.
- 2 Reduced glutathione + thiosulfate(2-) <-> Oxidized glutathione + Hydrogen sulfide + Sulfite in the cytosol. Thiosulfate thiol sulfurtransferase, encoded by g.240353.CDS.1029 or g.240353.CDS.1091 or g.240353.CDS.1601.

Bile acid synthesis
- NAD+ + 5beta-cholestane-3alpha,7alpha,26-triol <-> H+ + NADH + 3alpha,7alpha-dihydroxy-5beta-cholestan-26-al in the cytosol. Alcohol Dehydrogenase Bile Acid Biosynthesis, encoded by g.240353.CDS.1165 or g.240353.CDS.1144 or g.240353.CDS.888 or g.240353.CDS.587 or g.240353.CDS.1508 or g.240353.CDS.210 or g.240353.CDS.759.